One subsystem of filtered-Reactions.tbl (DriesClose/Validation-PaRMMoSaHN), a genome-scale metabolic model of an organism or community that the file does not name: 5 reactions and 1 gene.

- NAD + trans-4-Hydroxy-L-proline => 2 H+ + NADH + 3-Hydroxy-L-1-pyrroline-5-carboxylate in the cytosol. trans-4-Hydroxy-L-proline:NAD+ 5-oxidoreductase (EC 1.5.1.2), encoded by BCPNCO_16625. KEGG R03291; MetaNetX MNXR100698.
- NADP + trans-4-Hydroxy-L-proline => 2 H+ + NADPH + 3-Hydroxy-L-1-pyrroline-5-carboxylate in the cytosol. trans-4-Hydroxy-L-proline:NADP+ 5-oxidoreductase (EC 1.5.1.2), encoded by BCPNCO_16625. KEGG R03293; MetaNetX MNXR100699.
- 2 H+ + NADH + 1-Pyrroline-5-carboxylate => NAD + L-Proline in the cytosol. L-Proline:NAD+ 5-oxidoreductase (EC 1.5.1.2), encoded by BCPNCO_16625. KEGG R01248; MetaNetX MNXR102303.
- L-Proline + Ubiquinone-8 => H+ + 1-Pyrroline-5-carboxylate + Ubiquinol-8 in the cytosol. proline oxidase (EC 1.5.1.2), encoded by BCPNCO_16625.
- 2 H+ + NADPH + 1-Pyrroline-5-carboxylate => NADP + L-Proline in the cytosol. L-Proline:NADP+ 5-oxidoreductase (EC 1.5.1.2), encoded by BCPNCO_16625. KEGG R01251; MetaNetX MNXR102302.

Subsystem: L-proline biosynthesis III